biotin biosynthesis I in Achromobacter xylosoxidans
Subsystem of 85698.0 (lanl/friendlyNets), a genome-scale metabolic model of Achromobacter xylosoxidans. It holds 10 reactions and 13 genes.
The model file names no subsystems; reactions are grouped by the subsystem or pathway that their identifiers have in BiGG, VMH, KEGG or MetaCyc, so a group may be only a fragment of its pathway.

1. rxn41452_c0, EC 2.1.1.197
   S-Adenosyl-L-methionine + Malonyl-acyl-carrierprotein- <=> S-Adenosyl-homocysteine + Malonyl-acp-methyl-ester  (cytosol)
   Genes: WP_020926005.1 or WP_047991559.1 or WP_054499978.1

2. 3-oxo-glutaryl-[acp] methyl ester synthase (rxn47768_c0)
   Malonyl-acp-methyl-ester + Malonyl-acyl-carrierprotein- <=> CO2 + ACP + 3-Ketoglutaryl-ACP-methyl-ester  (cytosol)
   Genes: WP_054499868.1 or WP_020924694.1 or WP_112957419.1 or WP_223203309.1

3. 3-oxo-glutaryl-[acp] methyl ester reductase (rxn21857_c0), EC 1.1.1.100
   3-Ketoglutaryl-ACP-methyl-ester + NADPH + H+ <=> 3-Hydroxyglutaryl-ACP-methyl-ester + NADP  (cytosol)
   Genes: fabG [WP_006389289.1] or WP_006386621.1

4. RXN-11477 (rxn21858_c0), EC 4.2.1.59
   3-Hydroxyglutaryl-ACP-methyl-ester => H2O + Enoylglutaryl-ACP-methyl-esters  (cytosol)
   Genes: fabZ [WP_006385190.1]

5. RXN-11478 (rxn21859_c0), EC 1.3.1.10
   Enoylglutaryl-ACP-methyl-esters + NADPH + H+ <=> Glutaryl-ACP-methyl-esters + NADP  (cytosol)
   Genes: WP_006388687.1 or WP_112957903.1

6. RXN-11479 (rxn21860_c0), EC 2.3.1.41
   Malonyl-acyl-carrierprotein- + Glutaryl-ACP-methyl-esters => CO2 + ACP + 3-Ketopimeloyl-ACP-methyl-esters  (cytosol)
   Genes: WP_223203309.1 or WP_054499868.1 or WP_112957419.1

7. 3-oxo-pimeloyl-[acp] methyl ester reductase (rxn21861_c0), EC 1.1.1.100
   3-Ketopimeloyl-ACP-methyl-esters + NADPH + H+ <=> NADP + 3-hydroxypimeloyl-ACP-methyl-esters  (cytosol)
   Genes: fabG [WP_006389289.1] or WP_006386621.1

8. RXN-11481 (rxn21862_c0), EC 4.2.1.59
   3-hydroxypimeloyl-ACP-methyl-esters => H2O + Enoylpimeloyl-ACP-methyl-esters  (cytosol)
   Genes: fabZ [WP_006385190.1]

9. RXN-11482 (rxn21863_c0), EC 1.3.1.10
   Enoylpimeloyl-ACP-methyl-esters + NADPH + H+ <=> NADP + O-[S-(6-methoxycarbonylhexanoyl)pantetheine-4'-phosphoryl]-L-serine(1-) residue  (cytosol)
   Genes: WP_006388687.1 or WP_112957903.1

10. biotin synthase (rxn17731_c0), EC 2.8.1.6
   2 S-Adenosyl-L-methionine + L-Cysteine + Dethiobiotin => L-Alanine + 2 L-Methionine + BIOT + 2 5'-Deoxyadenosine  (cytosol)
   Genes: bioB [WP_006386662.1]

Genes: fabG, WP_006386621.1, WP_006388687.1, WP_112957903.1, fabZ, WP_054499868.1, WP_020924694.1, WP_112957419.1, WP_223203309.1, WP_020926005.1, WP_047991559.1, WP_054499978.1, bioB